Folate metabolism in Clostridium methoxybenzovorans SR3
Subsystem of AGORA 1.03 Clostridium methoxybenzovorans SR3, a genome-scale metabolic model of Clostridium methoxybenzovorans SR3. It holds 22 reactions and 16 genes.

reaction | equation | compartment | EC | gene rule | PMID
ADCS: 4-amino-4-deoxychorismate synthase | chorismate + L-glutamine → 4-amino-4-deoxychorismate + L-glutamate(1-) | cytosol | 2.6.1.85 | g.209093.CDS.1253 | -
DHFS: dihydrofolate synthase | ATP + Dihydropteroate + L-glutamate(1-) → ADP + 7,8-Dihydrofolate + proton + hydrogenphosphate | cytosol | 6.3.2.12, 6.3.2.17 | g.209093.CDS.5618 and g.209093.CDS.5618 | -
DHFOR2: dihydrofolate reductase | 7,8-Dihydrofolate + Nicotinamide adenine dinucleotide phosphate ⇌ Folate + Nicotinamide adenine dinucleotide phosphate - reduced | cytosol | - | g.209093.CDS.683 or g.209093.CDS.2121 | -
DHFR: Dihydrofolate Reductase | 7,8-Dihydrofolate + proton + Nicotinamide adenine dinucleotide phosphate - reduced ⇌ Nicotinamide adenine dinucleotide phosphate + 5,6,7,8-Tetrahydrofolate | cytosol | 1.5.1.3 | g.209093.CDS.683 or g.209093.CDS.2121 | -
FPGS_tm: TetrahydrofolateL-glutamate gamma-ligase (ADP-forming) | ATP + L-glutamate(1-) + 5,6,7,8-Tetrahydrofolate → ADP + proton + hydrogenphosphate + Tetrahydrofolyl-[Glu](2) | cytosol | 6.3.2.17 | g.209093.CDS.5618 and g.209093.CDS.5618 | -
FTHFL: Formate-Tetrahydrofolate Ligase | ATP + Formate + 5,6,7,8-Tetrahydrofolate → 10-Formyltetrahydrofolate + ADP + hydrogenphosphate | cytosol | - | g.209093.CDS.3846 | -
FPGS7: Folylpolyglutamate Synthetase (10Fthf) | 10-Formyltetrahydrofolate + ATP + 4 L-glutamate(1-) → 10-formyltetrahydrofolate-[Glu](5) + ADP + 3 Water + proton + hydrogenphosphate | cytosol | - | g.209093.CDS.5618 and g.209093.CDS.5618 | -
MTHFC: Methenyltetrahydrofolate Cyclohydrolase | Water + 5,10-Methenyltetrahydrofolate ⇌ 10-Formyltetrahydrofolate + proton | cytosol | 1.5.1.15, 3.5.4.9 | g.209093.CDS.3846 or (g.209093.CDS.1417 and g.209093.CDS.1417) | -
GLUFORT: Glutamate formiminotransferase (EC 2.1.2.5) @ Glutamate formyltransferase | 5-Formiminotetrahydrofolate + L-glutamate(1-) ⇌ N-Formimidoyl-L-glutamate + proton + 5,6,7,8-Tetrahydrofolate | cytosol | - | g.209093.CDS.3841 | -
GLYCL: Glycine Cleavage System | Glycine + Nicotinamide adenine dinucleotide + 5,6,7,8-Tetrahydrofolate → carbon dioxide + 5,10-Methylenetetrahydrofolate + Nicotinamide adenine dinucleotide - reduced + Ammonium | cytosol | 1.4.4.2, 1.8.1.4, 2.1.2.10 | g.209093.CDS.5716 | -
METFR: methylenetetrahydrofolate reductase NADPH2 | 5-Methyltetrahydrofolate + Nicotinamide adenine dinucleotide phosphate ⇌ 2 proton + 5,10-Methylenetetrahydrofolate + Nicotinamide adenine dinucleotide phosphate - reduced | cytosol | - | g.209093.CDS.2952 or g.209093.CDS.2921 | -
MTHFD: Methylenetetrahydrofolate Dehydrogenase (NADP) | 5,10-Methylenetetrahydrofolate + Nicotinamide adenine dinucleotide phosphate ⇌ 5,10-Methenyltetrahydrofolate + Nicotinamide adenine dinucleotide phosphate - reduced | cytosol | 1.5.1.5 | g.209093.CDS.1417 and g.209093.CDS.1417 | -
FOMETR: aminomethyltransferase | 5-formyltetrahydrofolate(2-) + proton ⇌ Water + 5,10-Methenyltetrahydrofolate | cytosol | - | g.209093.CDS.5716 | -
FORTHFC: Formiminotetrahydrofolate Cyclodeaminase (Ec 4.3.1.4) | 5-Formiminotetrahydrofolate + 2 proton ⇌ 5,10-Methenyltetrahydrofolate + Ammonium | cytosol | - | g.209093.CDS.1110 | -
r0792: 5-Methyltetrahydrofolate:NAD+ Oxidoreductase / Ec:1.5.1.20 | 5-Methyltetrahydrofolate + Nicotinamide adenine dinucleotide ⇌ 2 proton + 5,10-Methylenetetrahydrofolate + Nicotinamide adenine dinucleotide - reduced | cytosol | - | g.209093.CDS.2952 or g.209093.CDS.2921 | -
AKP1: alkaline phosphatase (Dihydroneopterin) | 7,8-dihydroneopterin 3-triphosphate(4-) + 3 Water → Dihydroneopterin + 2 proton + 3 hydrogenphosphate | cytosol | 3.1.3.1 | g.209093.CDS.2431 | -
DAPMDH: Meso-diaminopimelate D-dehydrogenase | meso-2,6-Diaminoheptanedioate + Water + Nicotinamide adenine dinucleotide phosphate ⇌ proton + L-2-Amino-6-oxopimelate + Nicotinamide adenine dinucleotide phosphate - reduced + Ammonium | cytosol | - | g.209093.CDS.6265 | -
FTHFCL: 5-Formethyltetrahydrofolate Cyclo-Ligase | 5-formyltetrahydrofolate(2-) + ATP → ADP + 5,10-Methenyltetrahydrofolate + hydrogenphosphate | cytosol | 6.3.3.2 | g.209093.CDS.3210 | -
r0120: GTP 7, 8-8, 9-Dihydrolase | GTP + Water → Formamidopyrimidine nucleoside triphosphate | cytosol | 3.5.4.16 | g.209093.CDS.18 or g.209093.CDS.1790 | -
r0775: Formamidopyrimidine Nucleoside Triphosphate 7, 8-8, 9-Dihydrolase | Formamidopyrimidine nucleoside triphosphate + Water → 2,5-Diaminopyrimidine nucleoside triphosphate + Formate + proton | cytosol | 3.5.4.16 | g.209093.CDS.18 or g.209093.CDS.1790 | -
r0777: GTP 7, 8-8, 9-Dihydrolase | 2,5-Diaminopyrimidine nucleoside triphosphate → 2,5-Diamino-6-(5-triphosphoryl-3,4-trihydroxy-2-oxopentyl)- amino-4-oxopyrimidine | cytosol | 3.5.4.16 | g.209093.CDS.18 or g.209093.CDS.1790 | -
r0708: 2-Amino-4-Hydroxy-6- (Erythro-1, 2, 3-Trihydroxypropyl) Dihydropteridine Triphosphate 7, 8-8, 9-Dihydrolase | 7,8-dihydroneopterin 3-triphosphate(4-) + Water → 2,5-Diamino-6-(5-triphosphoryl-3,4-trihydroxy-2-oxopentyl)- amino-4-oxopyrimidine | cytosol | 3.5.4.16 | g.209093.CDS.18 or g.209093.CDS.1790 | -

Genes: g.209093.CDS.1253, g.209093.CDS.2431, g.209093.CDS.6265, g.209093.CDS.683, g.209093.CDS.2121, g.209093.CDS.5618, g.209093.CDS.5716, g.209093.CDS.1110, g.209093.CDS.3210, g.209093.CDS.3846, g.209093.CDS.3841, g.209093.CDS.2952, g.209093.CDS.2921, g.209093.CDS.1417, g.209093.CDS.18, g.209093.CDS.1790